A KEGG organism pathway
Organism: Halomonas cupida (Prokaryotes > Bacteria > other Gammaproteobacteria > Halomonas) (part 3 of 3)
The steps and any description are KEGG's general ones. This genome's genes are matched to them by orthology.

## Further reactions
- N-Acetyl-L-glutamate 5-semialdehyde <=> N-Acetyl-L-glutamate 5-phosphate. N-Acetyl-L-glutamate 5-semialdehyde + Orthophosphate + NADP+ <=> N-Acetyl-L-glutamate 5-phosphate + NADPH + H+ (R03443, EC 1.2.1.38). Catalysed by N-acetyl-gamma-glutamyl-phosphate reductase: argC (MRB56_24060).
- sn-Glycerol 3-phosphate <=> Glycerone phosphate. sn-Glycerol 3-phosphate + NAD+ <=> Glycerone phosphate + NADH + H+ (R00842, EC 1.1.1.94). Catalysed by glycerol-3-phosphate dehydrogenase (NAD(P)+): MRB56_17425.
- sn-Glycerol 3-phosphate <=> Glycerone phosphate. sn-Glycerol 3-phosphate + NADP+ <=> Glycerone phosphate + NADPH + H+ (R00844, EC 1.1.1.94). Catalysed by glycerol-3-phosphate dehydrogenase (NAD(P)+): MRB56_17425.
- sn-Glycerol 3-phosphate <=> Glycerone phosphate. sn-Glycerol 3-phosphate + FAD <=> Glycerone phosphate + FADH2 (R00848, EC 1.1.5.3). Catalysed by glycerol-3-phosphate dehydrogenase: MRB56_13070.
- sn-Glycerol 3-phosphate <=> 1-Acyl-sn-glycerol 3-phosphate. sn-Glycerol 3-phosphate + Acyl-CoA <=> 1-Acyl-sn-glycerol 3-phosphate + CoA (R00851, EC 2.3.1.15). Catalysed by glycerol-3-phosphate O-acyltransferase: plsB (MRB56_04350).
- sn-Glycerol 3-phosphate <=> 1-Acyl-sn-glycerol 3-phosphate. Acyl phosphate + sn-Glycerol 3-phosphate <=> 1-Acyl-sn-glycerol 3-phosphate + Orthophosphate (R12241, EC 2.3.1.275). Catalysed by acyl phosphate:glycerol-3-phosphate acyltransferase: plsY (MRB56_18725).
- D-Ribulose 5-phosphate <=> D-Xylulose 5-phosphate (R01529, EC 5.1.3.1). Catalysed by ribulose-phosphate 3-epimerase: rpe (MRB56_17240).
- 2-Polyprenyl-6-methoxyphenol <=> 2-Polyprenyl-6-methoxy-1,4-benzoquinone. 2-Polyprenyl-6-methoxyphenol + Oxygen <=> 2-Polyprenyl-6-methoxy-1,4-benzoquinone + H2O (R08773, EC 1.14.13.-). Catalysed by 2-octaprenyl-6-methoxyphenol hydroxylase: ubiH.
- 2-Polyprenyl-6-methoxy-1,4-benzoquinone <=> 2-Polyprenyl-3-methyl-6-methoxy-1,4-benzoquinone. 2-Polyprenyl-6-methoxy-1,4-benzoquinone + S-Adenosyl-L-methionine <=> 2-Polyprenyl-3-methyl-6-methoxy-1,4-benzoquinone + S-Adenosyl-L-homocysteine (R08774). Catalysed by demethylmenaquinone methyltransferase / 2-methoxy-6-polyprenyl-1,4-benzoquinol methylase: ubiE.
- 2-Polyprenyl-3-methyl-6-methoxy-1,4-benzoquinone <=> 2-Polyprenyl-3-methyl-5-hydroxy-6-methoxy-1,4-benzoquinone. 2-Polyprenyl-3-methyl-6-methoxy-1,4-benzoquinone + Reduced acceptor + Oxygen <=> 2-Polyprenyl-3-methyl-5-hydroxy-6-methoxy-1,4-benzoquinone + Acceptor + H2O (R08775, EC 1.14.13.-). Catalysed by 3-demethoxyubiquinol 3-hydroxylase: coq7.
- D-Fructose 6-phosphate <=> D-Fructose 1,6-bisphosphate. ATP + D-Fructose 6-phosphate <=> ADP + D-Fructose 1,6-bisphosphate (R00756, EC 2.7.1.11). Catalysed by ATP-dependent phosphofructokinase / diphosphate-dependent phosphofructokinase: MRB56_09435.
- D-Fructose 1,6-bisphosphate <=> Glycerone phosphate + D-Glyceraldehyde 3-phosphate (R01068, EC 4.1.2.13). Catalysed by fructose-bisphosphate aldolase, class II: fba (MRB56_01325); fructose-bisphosphate aldolase, class I: MRB56_01350.
- D-Glyceraldehyde 3-phosphate <=> Glycerone phosphate (R01015, EC 5.3.1.1). Catalysed by triosephosphate isomerase (TIM): tpiA (MRB56_01180).
- D-Glyceraldehyde 3-phosphate <=> 3-Phospho-D-glyceroyl phosphate. D-Glyceraldehyde 3-phosphate + Orthophosphate + NAD+ <=> 3-Phospho-D-glyceroyl phosphate + NADH + H+ (R01061, EC 1.2.1.12). Catalysed by glyceraldehyde 3-phosphate dehydrogenase (phosphorylating): gap (MRB56_00920), MRB56_09570.
- D-Glyceraldehyde 3-phosphate + D-Fructose 6-phosphate <=> D-Erythrose 4-phosphate + D-Xylulose 5-phosphate. D-Fructose 6-phosphate + D-Glyceraldehyde 3-phosphate <=> D-Erythrose 4-phosphate + D-Xylulose 5-phosphate (R01067, EC 2.2.1.1). Catalysed by transketolase: tkt (MRB56_01355), MRB56_15415, MRB56_15420, tkt (MRB56_19165).
- D-Glyceraldehyde 3-phosphate + Sedoheptulose 7-phosphate <=> D-Xylulose 5-phosphate + D-Ribose 5-phosphate. Sedoheptulose 7-phosphate + D-Glyceraldehyde 3-phosphate <=> D-Ribose 5-phosphate + D-Xylulose 5-phosphate (R01641, EC 2.2.1.1). Catalysed by transketolase: tkt, MRB56_15415, MRB56_15420.
- D-Ribose 5-phosphate <=> 5-Phospho-alpha-D-ribose 1-diphosphate. ATP + D-Ribose 5-phosphate <=> AMP + 5-Phospho-alpha-D-ribose 1-diphosphate (R01049, EC 2.7.6.1). Catalysed by ribose-phosphate pyrophosphokinase: MRB56_08390.
- D-Ribose 5-phosphate <=> D-Ribulose 5-phosphate (R01056, EC 5.3.1.6). Catalysed by ribose 5-phosphate isomerase A: rpiA (MRB56_00110); ribose 5-phosphate isomerase B: MRB56_19155.
- D-Glyceraldehyde 3-phosphate + Sedoheptulose 7-phosphate <=> D-Erythrose 4-phosphate + D-Fructose 6-phosphate. Sedoheptulose 7-phosphate + D-Glyceraldehyde 3-phosphate <=> D-Erythrose 4-phosphate + D-Fructose 6-phosphate (R08575, EC 2.2.1.2). Catalysed by transaldolase: tal (MRB56_14665), tal (MRB56_19160).
- D-Fructose 6-phosphate <=> D-Fructose 1,6-bisphosphate. Diphosphate + D-Fructose 6-phosphate <=> Orthophosphate + D-Fructose 1,6-bisphosphate (R00764, EC 2.7.1.90). Catalysed by ATP-dependent phosphofructokinase / diphosphate-dependent phosphofructokinase: MRB56_09435.
- 2-Oxoadipate <=> Glutaryl-CoA. 2-Oxoadipate + CoA + NAD+ <=> Glutaryl-CoA + CO2 + NADH + H+ (R01933, EC 1.2.1.-). Catalysed by dihydrolipoyl dehydrogenase: lpdA; 2-oxoglutarate dehydrogenase E2 component (dihydrolipoamide succinyltransferase): odhB.
- Glutaryl-CoA <=> Crotonoyl-CoA. Glutaryl-CoA + Electron-transferring flavoprotein <=> Crotonoyl-CoA + Reduced electron-transferring flavoprotein + CO2 (R02488, EC 1.3.8.6). Catalysed by glutaryl-CoA dehydrogenase: MRB56_10185.
- Indole <=> L-Tryptophan. L-Serine + Indole <=> L-Tryptophan + H2O (R00674, EC 4.2.1.20). Catalysed by tryptophan synthase alpha chain: trpA; tryptophan synthase beta chain: trpB.
- L-Arginine <=> Agmatine. L-Arginine <=> Agmatine + CO2 (R00566, EC 4.1.1.19). Catalysed by arginine decarboxylase: speA (MRB56_21280).
- Agmatine <=> N-Carbamoylputrescine. Agmatine + H2O <=> N-Carbamoylputrescine + Ammonia (R01416, EC 3.5.3.12). Catalysed by agmatine deiminase: aguA (MRB56_20165).
- Agmatine <=> N1-[(S)-3-amino-3-carboxypropyl]agmatine. N1-[(S)-3-amino-3-carboxypropyl]agmatine + NADP+ + H2O <=> Agmatine + L-Aspartate 4-semialdehyde + NADPH + H+ (R13291, EC 1.5.1.55). Catalysed by carboxyaminopropylagmatine dehydrogenase: MRB56_05900.
- N1-[(S)-3-amino-3-carboxypropyl]agmatine <=> N1-(3-Aminopropyl)agmatine. N1-[(S)-3-amino-3-carboxypropyl]agmatine <=> N1-(3-Aminopropyl)agmatine + CO2 (R13284, EC 4.1.1.127). Catalysed by carboxyaminopropylagmatine decarboxylase: nspC (MRB56_05895).
- Prephenate <=> 3-(4-Hydroxyphenyl)pyruvate. Prephenate + NAD+ <=> 3-(4-Hydroxyphenyl)pyruvate + CO2 + NADH + H+ (R01728, EC 1.3.1.12). Catalysed by cyclohexadieny/prephenate dehydrogenase / 3-phosphoshikimate 1-carboxyvinyltransferase: MRB56_10095.
- Isocitrate <=> Oxalosuccinate. Isocitrate + NADP+ <=> Oxalosuccinate + NADPH + H+ (R01899, EC 1.1.1.42). Catalysed by isocitrate dehydrogenase: icd (MRB56_16660).
- Oxalosuccinate <=> 2-Oxoglutarate. Oxalosuccinate <=> 2-Oxoglutarate + CO2 (R00268, EC 1.1.1.42). Catalysed by isocitrate dehydrogenase: icd.
- (S)-Malate <=> Fumarate. (S)-Malate <=> Fumarate + H2O (R01082, EC 4.2.1.2). Catalysed by fumarate hydratase, class I: MRB56_11700; fumarate hydratase, class II: MRB56_13075.
- D-Glucose 1-phosphate <=> alpha-D-Glucose 6-phosphate (R00959, EC 5.4.2.2). Catalysed by phosphoglucomutase: MRB56_19690; phosphomannomutase / phosphoglucomutase: MRB56_02865.
- alpha-D-Glucose 6-phosphate <=> beta-D-Glucose 6-phosphate (R02739, EC 5.1.3.15, 5.3.1.9). Catalysed by glucose-6-phosphate 1-epimerase: MRB56_18380; glucose-6-phosphate isomerase: pgi (MRB56_00910), pgi (MRB56_17590), pgi (MRB56_19685).
- beta-D-Glucose 6-phosphate <=> D-Glucono-1,5-lactone 6-phosphate. beta-D-Glucose 6-phosphate + NADP+ <=> D-Glucono-1,5-lactone 6-phosphate + NADPH + H+ (R02736, EC 1.1.1.363, 1.1.1.49). Catalysed by glucose-6-phosphate 1-dehydrogenase: zwf (MRB56_18430).
- D-Glucono-1,5-lactone 6-phosphate <=> 6-Phospho-D-gluconate. D-Glucono-1,5-lactone 6-phosphate + H2O <=> 6-Phospho-D-gluconate (R02035, EC 3.1.1.31). Catalysed by 6-phosphogluconolactonase: pgl (MRB56_18425); 6-phosphogluconolactonase: MRB56_02050, MRB56_15315.
- beta-D-Glucose 6-phosphate <=> D-Glucono-1,5-lactone 6-phosphate. beta-D-Glucose 6-phosphate + NAD+ <=> D-Glucono-1,5-lactone 6-phosphate + NADH + H+ (R10907, EC 1.1.1.363). Catalysed by glucose-6-phosphate 1-dehydrogenase: zwf.
- alpha-D-Glucose 6-phosphate <=> beta-D-Fructose 6-phosphate (R02740, EC 5.3.1.9). Catalysed by glucose-6-phosphate isomerase: pgi.
- alpha-D-Glucose 6-phosphate <=> D-Fructose 6-phosphate (R13199, EC 5.3.1.9). Catalysed by glucose-6-phosphate isomerase: pgi.
- D-Glucose 1-phosphate <=> D-Glucose 6-phosphate (R08639, EC 5.4.2.2). Catalysed by phosphoglucomutase: MRB56_19690; phosphomannomutase / phosphoglucomutase: MRB56_02865.
- D-Glucose 6-phosphate <=> D-Glucose. ATP + D-Glucose <=> ADP + D-Glucose 6-phosphate (R00299, EC 2.7.1.2). Catalysed by glucokinase: glk (MRB56_18375).
- D-Glucono-1,5-lactone <=> D-Gluconic acid. D-Glucono-1,5-lactone + H2O <=> D-Gluconic acid (R01519, EC 3.1.1.17). Catalysed by gluconolactonase: MRB56_04555, MRB56_17375.
- D-Gluconic acid <=> 6-Phospho-D-gluconate. ATP + D-Gluconic acid <=> ADP + 6-Phospho-D-gluconate (R01737, EC 2.7.1.12). Catalysed by gluconokinase: MRB56_07335.
- D-Glucose <=> D-Glucono-1,5-lactone. D-Glucose + Ubiquinone <=> D-Glucono-1,5-lactone + Ubiquinol (R06620, EC 1.1.5.2). Catalysed by quinoprotein glucose dehydrogenase: MRB56_00195, MRB56_20080.
- D-Glucose 6-phosphate <=> D-Fructose 6-phosphate (R00771, EC 5.3.1.9). Catalysed by glucose-6-phosphate isomerase: pgi.
- 1D-myo-Inositol 3-phosphate <=> myo-Inositol. 1D-myo-Inositol 3-phosphate + H2O <=> myo-Inositol + Orthophosphate (R01187, EC 3.1.3.25). Catalysed by myo-inositol-1(or 4)-monophosphatase: MRB56_11765, MRB56_19385.
- myo-Inositol <=> 2,4,6/3,5-Pentahydroxycyclohexanone. myo-Inositol + NAD+ <=> 2,4,6/3,5-Pentahydroxycyclohexanone + NADH + H+ (R01183, EC 1.1.1.18). Catalysed by myo-inositol 2-dehydrogenase / D-chiro-inositol 1-dehydrogenase: iolG (MRB56_15675).
- L-Homoserine <=> O-Succinyl-L-homoserine. Succinyl-CoA + L-Homoserine <=> CoA + O-Succinyl-L-homoserine (R01777, EC 2.3.1.46). Catalysed by homoserine O-acetyltransferase/O-succinyltransferase: MRB56_22635.
- Succinate <=> Succinyl-CoA. ATP + Succinate + CoA <=> ADP + Orthophosphate + Succinyl-CoA (R00405, EC 6.2.1.5). Catalysed by succinyl-CoA synthetase alpha subunit: sucD (MRB56_16895); succinyl-CoA synthetase beta subunit: sucC (MRB56_16900).
- Succinate <=> Fumarate. Quinone + Succinate <=> Hydroquinone + Fumarate (R02164, EC 1.3.5.1). Catalysed by succinate dehydrogenase flavoprotein subunit: sdhA (MRB56_16925); succinate dehydrogenase iron-sulfur subunit: MRB56_16920; succinate dehydrogenase cytochrome b subunit: sdhC (MRB56_16935); succinate dehydrogenase membrane anchor subunit: sdhD (MRB56_16930).
- L-Threonine <=> Glycine. L-Threonine <=> Glycine + Acetaldehyde (R00751, EC 4.1.2.48). Catalysed by threonine aldolase: ltaE (MRB56_04700), MRB56_19995.
- L-Threonine <=> 2-Oxobutanoate. L-Threonine <=> 2-Oxobutanoate + Ammonia (R00996, EC 4.3.1.19). Catalysed by threonine dehydratase: ilvA, eutB, MRB56_06200.
- Penicillin <=> Penicilloic acid. Penicillin + H2O <=> Penicilloic acid (R06363, EC 3.5.2.6). Catalysed by beta-lactamase class A: bla (MRB56_11230).
- Fe-coproporphyrin III <=> Coproporphyrin III. Fe-coproporphyrin III + 2 H+ <=> Coproporphyrin III + Fe2+ (R11329, EC 4.99.1.9). Catalysed by protoporphyrin/coproporphyrin ferrochelatase: hemH.
- Aminofructose 6-phosphate <=> Iminoerythrose 4-phosphate. Aminofructose 6-phosphate + D-Ribose 5-phosphate <=> Iminoerythrose 4-phosphate + Sedoheptulose 7-phosphate (R06590, EC 2.2.1.1). Catalysed by transketolase: tkt, MRB56_15415, MRB56_15420.
- AMP <=> ADP. ATP + AMP <=> 2 ADP (R00127, EC 2.7.4.3). Catalysed by adenylate kinase: adk (MRB56_04335).
- IMP <=> 1-(5'-Phosphoribosyl)-5-formamido-4-imidazolecarboxamide. IMP + H2O <=> 1-(5'-Phosphoribosyl)-5-formamido-4-imidazolecarboxamide (R01127, EC 3.5.4.10). Catalysed by phosphoribosylaminoimidazolecarboxamide formyltransferase / IMP cyclohydrolase: purH (MRB56_09375).
- IMP <=> Xanthosine 5'-phosphate. IMP + NAD+ + H2O <=> Xanthosine 5'-phosphate + NADH + H+ (R01130, EC 1.1.1.205). Catalysed by IMP dehydrogenase: guaB (MRB56_03980).
- Xanthosine 5'-phosphate <=> Xanthine. Xanthosine 5'-phosphate + Diphosphate <=> Xanthine + 5-Phospho-alpha-D-ribose 1-diphosphate (R02142, EC 2.4.2.22, 2.4.2.8). Catalysed by hypoxanthine phosphoribosyltransferase: MRB56_10155; xanthine phosphoribosyltransferase: gpt (MRB56_13000).
- Xanthosine 5'-phosphate <=> Xanthosine. Xanthosine 5'-phosphate + H2O <=> Xanthosine + Orthophosphate (R02719, EC 3.1.3.5). Catalysed by 5'-nucleotidase: MRB56_04615; 5'/3'-nucleotidase: surE (MRB56_18300).
- Xanthosine <=> Xanthine. Xanthosine + Orthophosphate <=> Xanthine + alpha-D-Ribose 1-phosphate (R02297, EC 2.4.2.1). Catalysed by purine-nucleoside phosphorylase: deoD (MRB56_06670).
- L-Asparagine <=> L-Aspartate. L-Asparagine + H2O <=> L-Aspartate + Ammonia (R00485, EC 3.5.1.1). Catalysed by L-asparaginase: MRB56_12105, MRB56_12345.
- Sulfate <=> Adenylyl sulfate. ATP + Sulfate <=> Diphosphate + Adenylyl sulfate (R00529, EC 2.7.7.4). Catalysed by bifunctional enzyme CysN/CysC: cysN (MRB56_09845), cysN (MRB56_19805); sulfate adenylyltransferase subunit 1: cysN (MRB56_17610); sulfate adenylyltransferase subunit 2: cysD (MRB56_09835), cysD (MRB56_17615), cysD (MRB56_19800).
- N-Acetylornithine <=> L-Ornithine. N-Acetylornithine + H2O <=> Acetate + L-Ornithine (R00669, EC 3.5.1.16). Catalysed by acetylornithine deacetylase: argE (MRB56_06585), argE (MRB56_15525), MRB56_23465.
- Ethanol <=> Acetaldehyde. Ethanol + NADP+ <=> Acetaldehyde + NADPH + H+ (R00746, EC 1.1.1.2). Catalysed by alcohol dehydrogenase (NADP+): MRB56_12425.
- Ethanol <=> Acetaldehyde. Ethanol + NAD+ <=> Acetaldehyde + NADH + H+ (R00754, EC 1.1.1.1). Catalysed by S-(hydroxymethyl)glutathione dehydrogenase / alcohol dehydrogenase: MRB56_16345, MRB56_18680, MRB56_21805.
- 5-Phosphoribosylamine <=> 5-Phospho-alpha-D-ribose 1-diphosphate. 5-Phosphoribosylamine + Diphosphate + L-Glutamate <=> L-Glutamine + 5-Phospho-alpha-D-ribose 1-diphosphate + H2O (R01072, EC 2.4.2.14). Catalysed by amidophosphoribosyltransferase: purF (MRB56_13410).
- L-Leucine <=> 4-Methyl-2-oxopentanoate. L-Leucine + 2-Oxoglutarate <=> 4-Methyl-2-oxopentanoate + L-Glutamate (R01090, EC 2.6.1.42). Catalysed by branched-chain amino acid aminotransferase: MRB56_19630.
- Butanoyl-CoA <=> Crotonoyl-CoA. Butanoyl-CoA + NAD+ <=> Crotonoyl-CoA + NADH + H+ (R01171, EC 1.3.1.44). Catalysed by enoyl-[acyl-carrier protein] reductase / trans-2-enoyl-CoA reductase (NAD+): MRB56_19275.
- alpha-D-Glucose <=> beta-D-Glucose (R01602, EC 5.1.3.3). Catalysed by aldose 1-epimerase: MRB56_10325.
- beta-D-Glucose <=> beta-D-Glucose 6-phosphate. ATP + beta-D-Glucose <=> ADP + beta-D-Glucose 6-phosphate (R01600, EC 2.7.1.2). Catalysed by glucokinase: glk.
- Apo-[acyl-carrier protein] <=> Acyl-carrier protein. CoA + Apo-[acyl-carrier protein] <=> Adenosine 3',5'-bisphosphate + Acyl-carrier protein (R01625, EC 2.7.8.7). Catalysed by holo-[acyl-carrier protein] synthase: MRB56_13875.
- alpha-D-Glucose <=> alpha-D-Glucose 6-phosphate. ATP + alpha-D-Glucose <=> ADP + alpha-D-Glucose 6-phosphate (R01786, EC 2.7.1.2). Catalysed by glucokinase: glk.
- (S)-3-Hydroxybutanoyl-CoA <=> Acetoacetyl-CoA. (S)-3-Hydroxybutanoyl-CoA + NAD+ <=> Acetoacetyl-CoA + NADH + H+ (R01975, EC 1.1.1.35). Catalysed by 3-hydroxyacyl-CoA dehydrogenase / enoyl-CoA hydratase / 3-hydroxybutyryl-CoA epimerase: MRB56_16145; 3-hydroxyacyl-CoA dehydrogenase / enoyl-CoA hydratase / 3-hydroxybutyryl-CoA epimerase / enoyl-CoA isomerase: fadB (MRB56_17000).
- N-Acetylornithine <=> N-Acetyl-L-glutamate 5-semialdehyde. N-Acetylornithine + 2-Oxoglutarate <=> N-Acetyl-L-glutamate 5-semialdehyde + L-Glutamate (R02283, EC 2.6.1.11). Catalysed by acetylornithine/N-succinyldiaminopimelate aminotransferase: MRB56_19250.
- (R,R)-Butane-2,3-diol <=> (R)-Acetoin. (R,R)-Butane-2,3-diol + NAD+ <=> (R)-Acetoin + NADH + H+ (R02946, EC 1.1.1.4). Catalysed by (R,R)-butanediol dehydrogenase / meso-butanediol dehydrogenase / diacetyl reductase: MRB56_11055; meso-butanediol dehydrogenase / (S,S)-butanediol dehydrogenase / diacetyl reductase: MRB56_08360.
- (S)-3-Hydroxybutanoyl-CoA <=> Crotonoyl-CoA. (S)-3-Hydroxybutanoyl-CoA <=> Crotonoyl-CoA + H2O (R03026, EC 4.2.1.150, 4.2.1.17). Catalysed by short-chain-enoyl-CoA hydratase: MRB56_06995; 3-hydroxyacyl-CoA dehydrogenase / enoyl-CoA hydratase / 3-hydroxybutyryl-CoA epimerase: MRB56_16145; 3-hydroxyacyl-CoA dehydrogenase / enoyl-CoA hydratase / 3-hydroxybutyryl-CoA epimerase / enoyl-CoA isomerase: fadB.
- Links (S)-2-Methylbutanoyl-CoA and CoA. (S)-2-Methylbutanoyl-CoA + Enzyme N6-(dihydrolipoyl)lysine <=> CoA + [Dihydrolipoyllysine-residue (2-methylpropanoyl)transferase] S-(2-methylbutanoyl)dihydrolipoyllysine (R03174, EC 2.3.1.168). Catalysed by 2-oxoisovalerate dehydrogenase E2 component (dihydrolipoyl transacylase): MRB56_10690.
- (S,S)-Butane-2,3-diol <=> (S)-Acetoin. (S,S)-Butane-2,3-diol + NAD+ <=> (S)-Acetoin + NADH + H+ (R03707, EC 1.1.1.76). Catalysed by meso-butanediol dehydrogenase / (S,S)-butanediol dehydrogenase / diacetyl reductase: MRB56_08360.
- 5-Phosphoribosylamine <=> 5'-Phosphoribosylglycinamide. ATP + 5-Phosphoribosylamine + Glycine <=> ADP + Orthophosphate + 5'-Phosphoribosylglycinamide (R04144, EC 6.3.4.13). Catalysed by phosphoribosylamine---glycine ligase: purD (MRB56_03850).
- 5'-Phosphoribosylglycinamide <=> 5'-Phosphoribosyl-N-formylglycinamide. 10-Formyltetrahydrofolate + 5'-Phosphoribosylglycinamide <=> Tetrahydrofolate + 5'-Phosphoribosyl-N-formylglycinamide (R04325, EC 2.1.2.2). Catalysed by phosphoribosylglycinamide formyltransferase 1: purN (MRB56_13105).
- 5'-Phosphoribosyl-N-formylglycinamide <=> 2-(Formamido)-N1-(5'-phosphoribosyl)acetamidine. ATP + 5'-Phosphoribosyl-N-formylglycinamide + L-Glutamine + H2O <=> ADP + Orthophosphate + 2-(Formamido)-N1-(5'-phosphoribosyl)acetamidine + L-Glutamate (R04463, EC 6.3.5.3). Catalysed by phosphoribosylformylglycinamidine synthase: purL (MRB56_04190).
- 2-(Formamido)-N1-(5'-phosphoribosyl)acetamidine <=> Aminoimidazole ribotide. ATP + 2-(Formamido)-N1-(5'-phosphoribosyl)acetamidine <=> ADP + Orthophosphate + Aminoimidazole ribotide (R04208, EC 6.3.3.1). Catalysed by phosphoribosylformylglycinamidine cyclo-ligase: purM (MRB56_13100).
- Aminoimidazole ribotide <=> 5-Carboxyamino-1-(5-phospho-D-ribosyl)imidazole. ATP + Aminoimidazole ribotide + HCO3- <=> ADP + Orthophosphate + 5-Carboxyamino-1-(5-phospho-D-ribosyl)imidazole (R07404, EC 6.3.4.18). Catalysed by 5-(carboxyamino)imidazole ribonucleotide synthase: MRB56_04445.
- 5-Carboxyamino-1-(5-phospho-D-ribosyl)imidazole <=> 1-(5-Phospho-D-ribosyl)-5-amino-4-imidazolecarboxylate (R07405, EC 5.4.99.18). Catalysed by 5-(carboxyamino)imidazole ribonucleotide mutase: purE (MRB56_04440).
- 1-(5-Phospho-D-ribosyl)-5-amino-4-imidazolecarboxylate <=> 1-(5'-Phosphoribosyl)-5-amino-4-(N-succinocarboxamide)-imidazole. ATP + 1-(5-Phospho-D-ribosyl)-5-amino-4-imidazolecarboxylate + L-Aspartate <=> ADP + Orthophosphate + 1-(5'-Phosphoribosyl)-5-amino-4-(N-succinocarboxamide)-imidazole (R04591, EC 6.3.2.6). Catalysed by phosphoribosylaminoimidazole-succinocarboxamide synthase: MRB56_04300.
- 1-(5'-Phosphoribosyl)-5-amino-4-(N-succinocarboxamide)-imidazole <=> 1-(5'-Phosphoribosyl)-5-amino-4-imidazolecarboxamide. 1-(5'-Phosphoribosyl)-5-amino-4-(N-succinocarboxamide)-imidazole <=> Fumarate + 1-(5'-Phosphoribosyl)-5-amino-4-imidazolecarboxamide (R04559, EC 4.3.2.2). Catalysed by adenylosuccinate lyase: purB (MRB56_16685).
- 1-(5'-Phosphoribosyl)-5-amino-4-imidazolecarboxamide <=> 1-(5'-Phosphoribosyl)-5-formamido-4-imidazolecarboxamide. 10-Formyltetrahydrofolate + 1-(5'-Phosphoribosyl)-5-amino-4-imidazolecarboxamide <=> Tetrahydrofolate + 1-(5'-Phosphoribosyl)-5-formamido-4-imidazolecarboxamide (R04560, EC 2.1.2.3). Catalysed by phosphoribosylaminoimidazolecarboxamide formyltransferase / IMP cyclohydrolase: purH.
- (2S,3S)-3-Hydroxy-2-methylbutanoyl-CoA <=> 2-Methylacetoacetyl-CoA. (2S,3S)-3-Hydroxy-2-methylbutanoyl-CoA + NAD+ <=> 2-Methylacetoacetyl-CoA + NADH + H+ (R04203, EC 1.1.1.35). Catalysed by 3-hydroxyacyl-CoA dehydrogenase / enoyl-CoA hydratase / 3-hydroxybutyryl-CoA epimerase: MRB56_16145; 3-hydroxyacyl-CoA dehydrogenase / enoyl-CoA hydratase / 3-hydroxybutyryl-CoA epimerase / enoyl-CoA isomerase: fadB.
- (2S,3S)-3-Hydroxy-2-methylbutanoyl-CoA <=> 2-Methylbut-2-enoyl-CoA. (2S,3S)-3-Hydroxy-2-methylbutanoyl-CoA <=> 2-Methylbut-2-enoyl-CoA + H2O (R04204, EC 4.2.1.17). Catalysed by 3-hydroxyacyl-CoA dehydrogenase / enoyl-CoA hydratase / 3-hydroxybutyryl-CoA epimerase: MRB56_16145; 3-hydroxyacyl-CoA dehydrogenase / enoyl-CoA hydratase / 3-hydroxybutyryl-CoA epimerase / enoyl-CoA isomerase: fadB.
- 2-Octaprenyl-6-methoxy-1,4-benzoquinone <=> 2-Octaprenyl-3-methyl-6-methoxy-1,4-benzoquinone. 2-Octaprenyl-6-methoxy-1,4-benzoquinone + S-Adenosyl-L-methionine <=> 2-Octaprenyl-3-methyl-6-methoxy-1,4-benzoquinone + S-Adenosyl-L-homocysteine (R04990). Catalysed by demethylmenaquinone methyltransferase / 2-methoxy-6-polyprenyl-1,4-benzoquinol methylase: ubiE.
- 2-Octaprenyl-3-methyl-5-hydroxy-6-methoxy-1,4-benzoquinone <=> Ubiquinone-8. 2-Octaprenyl-3-methyl-5-hydroxy-6-methoxy-1,4-benzoquinone + S-Adenosyl-L-methionine <=> Ubiquinone-8 + S-Adenosyl-L-homocysteine (R05614, EC 2.1.1.64). Catalysed by 2-polyprenyl-6-hydroxyphenyl methylase / 3-demethylubiquinone-9 3-methyltransferase: ubiG.
- meso-2,3-Butanediol <=> (S)-Acetoin. meso-2,3-Butanediol + NAD+ <=> (S)-Acetoin + NADH + H+ (R10504, EC 1.1.1.-). Catalysed by (R,R)-butanediol dehydrogenase / meso-butanediol dehydrogenase / diacetyl reductase: MRB56_11055.
- meso-2,3-Butanediol <=> (R)-Acetoin. meso-2,3-Butanediol + NAD+ <=> (R)-Acetoin + NADH + H+ (R10505, EC 1.1.1.-). Catalysed by meso-butanediol dehydrogenase / (S,S)-butanediol dehydrogenase / diacetyl reductase: MRB56_08360.
- UDP-glucose <=> D-Glucose 1-phosphate. UTP + D-Glucose 1-phosphate <=> Diphosphate + UDP-glucose (R00289, EC 2.7.7.9). Catalysed by UTP--glucose-1-phosphate uridylyltransferase: galU (MRB56_11580).
- D-Fructose <=> D-Fructose 6-phosphate. ATP + D-Fructose <=> ADP + D-Fructose 6-phosphate (R00760, EC 2.7.1.4). Catalysed by fructokinase: MRB56_18385.
- (S)-3-Methyl-2-oxopentanoic acid + Enzyme N6-(lipoyl)lysine <=> [Dihydrolipoyllysine-residue (2-methylpropanoyl)transferase] S-(2-methylbutanoyl)dihydrolipoyllysine + CO2 (R04225, EC 1.2.4.4). Catalysed by 2-oxoisovalerate dehydrogenase E1 component subunit alpha: MRB56_10680; 2-oxoisovalerate dehydrogenase E1 component subunit beta: MRB56_10685.
- Enzyme N6-(dihydrolipoyl)lysine + NAD+ <=> Enzyme N6-(lipoyl)lysine + NADH + H+ (R07618, EC 1.8.1.4). Catalysed by dihydrolipoyl dehydrogenase: lpdA.

## Other genes on the map
- glpE (MRB56_18745): (GenBank) thiosulfate sulfurtransferase GlpE [K02439; EC 2.8.1.1]
- plsX (MRB56_14100): (GenBank) phosphate acyltransferase PlsX [K03621; EC 2.3.1.274]
- MRB56_20225: L-iditol 2-dehydrogenase [K08261; EC 1.1.99.21, 1.1.99.22]
- MRB56_04915: NAD+ synthetase [K12251; EC 3.5.1.53]
- MRB56_14280: carbon-nitrogen hydrolase [K12251; EC 3.5.1.53]
- MRB56_22840: C45 family peptidase [K19200]

Name of this pathway: Biosynthesis of secondary metabolites - Halomonas cupida
KEGG pathway hck01110

## Modules complete in this genome
- Valine/isoleucine biosynthesis, pyruvate => valine / 2-oxobutanoate => isoleucine (M00019)
- Cysteine biosynthesis, serine => cysteine (M00021)
- Shikimate pathway, phosphoenolpyruvate + erythrose-4P => chorismate (M00022)
- Tryptophan biosynthesis, chorismate => tryptophan (M00023)
- Riboflavin biosynthesis, plants and bacteria, GTP => riboflavin/FMN/FAD (M00125)
- Histidine biosynthesis, PRPP => histidine (M00026)
- Glyoxylate cycle (M00012)
- Ubiquinone biosynthesis, prokaryotes, chorismate (+ polyprenyl-PP) => ubiquinol (M00117)
- Pantothenate biosynthesis, valine/L-aspartate => pantothenate (M00119)
- Threonine biosynthesis, aspartate => homoserine => threonine (M00018)
- Heme biosynthesis, plants and bacteria, glutamate => heme (M00121)
- Leucine biosynthesis, 2-oxoisovalerate => 2-oxoisocaproate (M00432)
- Siroheme biosynthesis, glutamyl-tRNA => siroheme (M00846)
- dTDP-L-Rha biosynthesis, Glc-1P => dTDP-L-Rha (M00793)
